MegaModel for ASV00516;seqs=38063;samples=113 from 1 members (ModelSEED/MicrobiomeNotebooks): Transport
Organism: an organism or community that the file does not name
41 reactions and 32 genes.
The model file names no subsystems; reactions are grouped by the subsystem or pathway that their identifiers have in BiGG, VMH, KEGG or MetaCyc, so a group may be only a fragment of its pathway.

- Adenosylcobalamin [extracellular space] + ATP [cytosol] + H2O [cytosol] → Adenosylcobalamin [cytosol] + ADP [cytosol] + H+ [cytosol] + phosphate [cytosol]. Adenosylcobalamin transport via ABC system, encoded by Candidatus_Borkfalki_ceftriaxoniphila_HDS1380.RAST.CDS.568 and Candidatus_Borkfalki_ceftriaxoniphila_HDS1380.RAST.CDS.566 and Candidatus_Borkfalki_ceftriaxoniphila_HDS1380.RAST.CDS.567.
- L-arabinose [extracellular space] + ATP [cytosol] + H2O [cytosol] → ADP [cytosol] + L-arabinose [cytosol] + H+ [cytosol] + phosphate [cytosol]. L-arabinose transport via ABC system (EC 3.6.3.17), encoded by Candidatus_Borkfalki_ceftriaxoniphila_HDS1380.RAST.CDS.1227.
- L-aspartate [extracellular space] + H+ [extracellular space] ⇌ L-aspartate [cytosol] + H+ [cytosol]. L-aspartate reversible transport via proton symport, no gene assigned.
- Cob(II)alamin [extracellular space] + ATP [cytosol] + H2O [cytosol] → ADP [cytosol] + Cob(II)alamin [cytosol] + H+ [cytosol] + phosphate [cytosol]. Cob(II)alamin transport via ABC system, encoded by Candidatus_Borkfalki_ceftriaxoniphila_HDS1380.RAST.CDS.568 and Candidatus_Borkfalki_ceftriaxoniphila_HDS1380.RAST.CDS.567 and Candidatus_Borkfalki_ceftriaxoniphila_HDS1380.RAST.CDS.566.
- Cadmium [cytosol] + ATP [cytosol] + H2O [cytosol] → Cadmium [extracellular space] + ADP [cytosol] + H+ [cytosol] + phosphate [cytosol]. cadmium transport out via ABC system (EC 3.6.3.3, 3.6.3.46), encoded by Candidatus_Borkfalki_ceftriaxoniphila_HDS1380.RAST.CDS.89 or Candidatus_Borkfalki_ceftriaxoniphila_HDS1380.RAST.CDS.1174 or Candidatus_Borkfalki_ceftriaxoniphila_HDS1380.RAST.CDS.1683 or Candidatus_Borkfalki_ceftriaxoniphila_HDS1380.RAST.CDS.1632.
- cellobiose [extracellular space] + ATP [cytosol] + H2O [cytosol] → ADP [cytosol] + cellobiose [cytosol] + H+ [cytosol] + phosphate [cytosol]. Cellobiose transport via ATP transporter, no gene assigned.
- Co2+ [cytosol] ⇌ Co2+ [extracellular space]. cobalt transport in/out via permease (no H+), no gene assigned.
- chromate [cytosol] + H+ [extracellular space] ⇌ chromate [extracellular space] + H+ [cytosol]. chromate transport out via proton antiport, encoded by Candidatus_Borkfalki_ceftriaxoniphila_HDS1380.RAST.CDS.1369 or Candidatus_Borkfalki_ceftriaxoniphila_HDS1380.RAST.CDS.1368.
- ATP [cytosol] + Fe2+ [extracellular space] + H2O [cytosol] → Fe2+ [cytosol] + ADP [cytosol] + H+ [cytosol] + phosphate [cytosol]. iron (II) transport via ABC system, encoded by Candidatus_Borkfalki_ceftriaxoniphila_HDS1380.RAST.CDS.991 or Candidatus_Borkfalki_ceftriaxoniphila_HDS1380.RAST.CDS.298.
- ATP [cytosol] + Fe3+ [extracellular space] + H2O [cytosol] → Fe3+ [cytosol] + ADP [cytosol] + H+ [cytosol] + phosphate [cytosol]. iron (III) transport via ABC system (EC 3.6.3.30), no gene assigned.
- Folate [extracellular space] + H+ [extracellular space] ⇌ Folate [cytosol] + H+ [cytosol]. Folate Transport via Proton Symport, no gene assigned.
- ATP [cytosol] + D-glucose [extracellular space] + H2O [cytosol] → ADP [cytosol] + D-glucose [cytosol] + H+ [cytosol] + phosphate [cytosol]. D-glucose transport via ABC system (EC 3.6.3.17), encoded by Candidatus_Borkfalki_ceftriaxoniphila_HDS1380.RAST.CDS.1227.
- ATP [cytosol] + Glycerol 3-phosphate [extracellular space] + H2O [cytosol] → ADP [cytosol] + Glycerol 3-phosphate [cytosol] + H+ [cytosol] + phosphate [cytosol]. sn-Glycerol 3-phosphate transport via ABC system (EC 3.6.3.20), encoded by Candidatus_Borkfalki_ceftriaxoniphila_HDS1380.RAST.CDS.2059 or Candidatus_Borkfalki_ceftriaxoniphila_HDS1380.RAST.CDS.331.
- ATP [cytosol] + Gly-Cys [extracellular space] + H2O [cytosol] → ADP [cytosol] + Gly-Cys [cytosol] + H+ [cytosol] + phosphate [cytosol]. Gly-Cys ABC transporter, encoded by Candidatus_Borkfalki_ceftriaxoniphila_HDS1380.RAST.CDS.1605 or Candidatus_Borkfalki_ceftriaxoniphila_HDS1380.RAST.CDS.1603 or Candidatus_Borkfalki_ceftriaxoniphila_HDS1380.RAST.CDS.1604 or Candidatus_Borkfalki_ceftriaxoniphila_HDS1380.RAST.CDS.2297 or Candidatus_Borkfalki_ceftriaxoniphila_HDS1380.RAST.CDS.1601.
- ATP [cytosol] + Glycyl-L-tyrosine [extracellular space] + H2O [cytosol] → ADP [cytosol] + Glycyl-L-tyrosine [cytosol] + H+ [cytosol] + phosphate [cytosol]. Glycyl-L-tyrosine transport via ABC system, encoded by Candidatus_Borkfalki_ceftriaxoniphila_HDS1380.RAST.CDS.1605 or Candidatus_Borkfalki_ceftriaxoniphila_HDS1380.RAST.CDS.1603 or Candidatus_Borkfalki_ceftriaxoniphila_HDS1380.RAST.CDS.1604 or Candidatus_Borkfalki_ceftriaxoniphila_HDS1380.RAST.CDS.1601 or Candidatus_Borkfalki_ceftriaxoniphila_HDS1380.RAST.CDS.2297.
- ATP [cytosol] + H2O [cytosol] + Protoheme [extracellular space] → Protoheme [cytosol] + ADP [cytosol] + H+ [cytosol] + phosphate [cytosol]. Heme transport via ABC system (EC 3.6.3.41), no gene assigned.
- H+ [extracellular space] + L-isoleucine [extracellular space] ⇌ H+ [cytosol] + L-isoleucine [cytosol]. L-isoleucine reversible transport via proton symport, no gene assigned.
- H+ [extracellular space] + L-leucine [extracellular space] ⇌ H+ [cytosol] + L-leucine [cytosol]. L-leucine reversible transport via proton symport, no gene assigned.
- ATP [cytosol] + H2O [cytosol] + Maltohexaose [extracellular space] → ADP [cytosol] + H+ [cytosol] + Maltohexaose [cytosol] + phosphate [cytosol]. maltohexaose transport via ABC system, encoded by Candidatus_Borkfalki_ceftriaxoniphila_HDS1380.RAST.CDS.1439 or Candidatus_Borkfalki_ceftriaxoniphila_HDS1380.RAST.CDS.1440 or Candidatus_Borkfalki_ceftriaxoniphila_HDS1380.RAST.CDS.1438.
- ATP [cytosol] + H2O [cytosol] + maltotriose [extracellular space] → ADP [cytosol] + H+ [cytosol] + maltotriose [cytosol] + phosphate [cytosol]. Maltotriose transport via ABC system (EC 3.6.3), encoded by unknown gene and Candidatus_Borkfalki_ceftriaxoniphila_HDS1380.RAST.CDS.1438 and Candidatus_Borkfalki_ceftriaxoniphila_HDS1380.RAST.CDS.1440 and Candidatus_Borkfalki_ceftriaxoniphila_HDS1380.RAST.CDS.1439.
- ATP [cytosol] + H2O [cytosol] + Maltose [extracellular space] → ADP [cytosol] + H+ [cytosol] + Maltose [cytosol] + phosphate [cytosol]. maltose transport via ABC system (EC 3.6.3.19), encoded by Candidatus_Borkfalki_ceftriaxoniphila_HDS1380.RAST.CDS.1227 or (Candidatus_Borkfalki_ceftriaxoniphila_HDS1380.RAST.CDS.1440 and Candidatus_Borkfalki_ceftriaxoniphila_HDS1380.RAST.CDS.1439 and Candidatus_Borkfalki_ceftriaxoniphila_HDS1380.RAST.CDS.1438).
- ATP [cytosol] + H2O [cytosol] + mannotriose (beta-1,4) [extracellular space] → ADP [cytosol] + H+ [cytosol] + mannotriose (beta-1,4) [cytosol] + phosphate [cytosol]. mannotriose transport via ABC transporter, no gene assigned.
- ATP [cytosol] + H2O [cytosol] + D-Mannose [extracellular space] → ADP [cytosol] + H+ [cytosol] + D-Mannose [cytosol] + phosphate [cytosol]. mannose transport via ABC transporter, no gene assigned.
- ATP [cytosol] + H2O [cytosol] + Melibiose [extracellular space] → ADP [cytosol] + H+ [cytosol] + Melibiose [cytosol] + phosphate [cytosol]. melibiose transport via ABC system (import), no gene assigned.
- ATP [cytosol] + H2O [cytosol] + magnesium [extracellular space] → magnesium [cytosol] + ADP [cytosol] + H+ [cytosol] + phosphate [cytosol]. magnesium transport via ABC system (EC 3.6.3.2), no gene assigned.
- H+ [extracellular space] + Mn2+ [extracellular space] → Mn2+ [cytosol] + H+ [cytosol]. manganese transport in via proton symport, no gene assigned.
- H+ [extracellular space] + octadecanoate (n-C18:0) [extracellular space] → H+ [cytosol] + octadecanoate (n-C18:0) [cytosol]. Octadecanoate transport via proton symport, no gene assigned.
- H+ [extracellular space] + L-phenylalanine [extracellular space] ⇌ H+ [cytosol] + L-phenylalanine [cytosol]. L-phenylalanine reversible transport via proton symport, no gene assigned.
- ATP [cytosol] + H2O [cytosol] + phosphate [extracellular space] → ADP [cytosol] + H+ [cytosol] + 2 phosphate [cytosol]. phosphate transport via ABC system (EC 3.6.3.27), encoded by Candidatus_Borkfalki_ceftriaxoniphila_HDS1380.RAST.CDS.942 and Candidatus_Borkfalki_ceftriaxoniphila_HDS1380.RAST.CDS.943 and Candidatus_Borkfalki_ceftriaxoniphila_HDS1380.RAST.CDS.941 and Candidatus_Borkfalki_ceftriaxoniphila_HDS1380.RAST.CDS.940.
- ATP [cytosol] + H2O [cytosol] + Putrescine [extracellular space] → ADP [cytosol] + H+ [cytosol] + phosphate [cytosol] + Putrescine [cytosol]. Putrescine-ABC transport (EC 3.6.3.31), encoded by unknown genes and Candidatus_Borkfalki_ceftriaxoniphila_HDS1380.RAST.CDS.1892 and Candidatus_Borkfalki_ceftriaxoniphila_HDS1380.RAST.CDS.1891 and Candidatus_Borkfalki_ceftriaxoniphila_HDS1380.RAST.CDS.1893 and Candidatus_Borkfalki_ceftriaxoniphila_HDS1380.RAST.CDS.1894.
- ATP [cytosol] + H2O [cytosol] + D-ribose [extracellular space] → ADP [cytosol] + H+ [cytosol] + phosphate [cytosol] + D-ribose [cytosol]. D-ribose transport via ABC system (EC 3.6.3.17), encoded by unknown genes and Candidatus_Borkfalki_ceftriaxoniphila_HDS1380.RAST.CDS.2253 and Candidatus_Borkfalki_ceftriaxoniphila_HDS1380.RAST.CDS.2252.
- H+ [extracellular space] + sulfate [extracellular space] ⇌ sulfate [cytosol] + H+ [cytosol]. sulfate transport in via proton symport, no gene assigned.
- ATP [cytosol] + H2O [cytosol] + Spermidine [extracellular space] → Spermidine [cytosol] + ADP [cytosol] + H+ [cytosol] + phosphate [cytosol]. spermidine transport via ABC system (EC 3.6.3.31), encoded by unknown genes and Candidatus_Borkfalki_ceftriaxoniphila_HDS1380.RAST.CDS.1892 and unknown gene and Candidatus_Borkfalki_ceftriaxoniphila_HDS1380.RAST.CDS.1894 and Candidatus_Borkfalki_ceftriaxoniphila_HDS1380.RAST.CDS.1891 and Candidatus_Borkfalki_ceftriaxoniphila_HDS1380.RAST.CDS.1893.
- H+ [extracellular space] + L-threonine [extracellular space] ⇌ H+ [cytosol] + L-threonine [cytosol]. L-threonine reversible transport via proton symport, no gene assigned.
- ATP [cytosol] + H2O [cytosol] + Trehalose [extracellular space] → ADP [cytosol] + H+ [cytosol] + phosphate [cytosol] + Trehalose [cytosol]. trehalose  transport via ABC system, no gene assigned.
- H+ [extracellular space] + L-tryptophan [extracellular space] ⇌ L-tryptophan [cytosol] + H+ [cytosol]. L-tryptophan reversible transport via proton symport, no gene assigned.
- H+ [extracellular space] + L-tyrosine [extracellular space] ⇌ H+ [cytosol] + L-tyrosine [cytosol]. L-tyrosine reversible transport via proton symport, no gene assigned.
- ATP [cytosol] + H2O [cytosol] + aldehydo-D-xylose [extracellular space] → ADP [cytosol] + H+ [cytosol] + phosphate [cytosol] + aldehydo-D-xylose [cytosol]. D-xylose transport via ABC system, no gene assigned.
- Zinc [cytosol] + H+ [extracellular space] + potassium [extracellular space] ⇌ H+ [cytosol] + potassium [cytosol] + Zinc [extracellular space]. Zinc transport out via antiport, no gene assigned.
- Cu2+ [extracellular space] + ATP [cytosol] + H2O [cytosol] → Cu2+ [cytosol] + ADP [cytosol] + H+ [cytosol] + phosphate [cytosol]. Copper transport via ABC system (EC 3.6.3.4), encoded by Candidatus_Borkfalki_ceftriaxoniphila_HDS1380.RAST.CDS.89 or Candidatus_Borkfalki_ceftriaxoniphila_HDS1380.RAST.CDS.1683 or Candidatus_Borkfalki_ceftriaxoniphila_HDS1380.RAST.CDS.1174 or Candidatus_Borkfalki_ceftriaxoniphila_HDS1380.RAST.CDS.1632.
- ATP [cytosol] + Cu2+ [cytosol] + H2O [cytosol] → ADP [cytosol] + Cu2+ [extracellular space] + H+ [cytosol] + phosphate [cytosol]. Copper export via ATPase (EC 3.6.3, 3.6.3.4), encoded by Candidatus_Borkfalki_ceftriaxoniphila_HDS1380.RAST.CDS.1174 or Candidatus_Borkfalki_ceftriaxoniphila_HDS1380.RAST.CDS.1683 or Candidatus_Borkfalki_ceftriaxoniphila_HDS1380.RAST.CDS.1632 or Candidatus_Borkfalki_ceftriaxoniphila_HDS1380.RAST.CDS.89.

Genes: Candidatus_Borkfalki_ceftriaxoniphila_HDS1380.RAST.CDS.568, Candidatus_Borkfalki_ceftriaxoniphila_HDS1380.RAST.CDS.566, Candidatus_Borkfalki_ceftriaxoniphila_HDS1380.RAST.CDS.567, Candidatus_Borkfalki_ceftriaxoniphila_HDS1380.RAST.CDS.1227, Candidatus_Borkfalki_ceftriaxoniphila_HDS1380.RAST.CDS.89, Candidatus_Borkfalki_ceftriaxoniphila_HDS1380.RAST.CDS.1174, Candidatus_Borkfalki_ceftriaxoniphila_HDS1380.RAST.CDS.1683, Candidatus_Borkfalki_ceftriaxoniphila_HDS1380.RAST.CDS.1632, Candidatus_Borkfalki_ceftriaxoniphila_HDS1380.RAST.CDS.1369, Candidatus_Borkfalki_ceftriaxoniphila_HDS1380.RAST.CDS.1368, Candidatus_Borkfalki_ceftriaxoniphila_HDS1380.RAST.CDS.991, Candidatus_Borkfalki_ceftriaxoniphila_HDS1380.RAST.CDS.298, Candidatus_Borkfalki_ceftriaxoniphila_HDS1380.RAST.CDS.2059, Candidatus_Borkfalki_ceftriaxoniphila_HDS1380.RAST.CDS.331, Candidatus_Borkfalki_ceftriaxoniphila_HDS1380.RAST.CDS.1605, Candidatus_Borkfalki_ceftriaxoniphila_HDS1380.RAST.CDS.1603, Candidatus_Borkfalki_ceftriaxoniphila_HDS1380.RAST.CDS.1604, Candidatus_Borkfalki_ceftriaxoniphila_HDS1380.RAST.CDS.2297, Candidatus_Borkfalki_ceftriaxoniphila_HDS1380.RAST.CDS.1601, Candidatus_Borkfalki_ceftriaxoniphila_HDS1380.RAST.CDS.1439, Candidatus_Borkfalki_ceftriaxoniphila_HDS1380.RAST.CDS.1440, Candidatus_Borkfalki_ceftriaxoniphila_HDS1380.RAST.CDS.1438, Candidatus_Borkfalki_ceftriaxoniphila_HDS1380.RAST.CDS.942, Candidatus_Borkfalki_ceftriaxoniphila_HDS1380.RAST.CDS.943, Candidatus_Borkfalki_ceftriaxoniphila_HDS1380.RAST.CDS.941, Candidatus_Borkfalki_ceftriaxoniphila_HDS1380.RAST.CDS.940, Candidatus_Borkfalki_ceftriaxoniphila_HDS1380.RAST.CDS.1892, Candidatus_Borkfalki_ceftriaxoniphila_HDS1380.RAST.CDS.1891, Candidatus_Borkfalki_ceftriaxoniphila_HDS1380.RAST.CDS.1893, Candidatus_Borkfalki_ceftriaxoniphila_HDS1380.RAST.CDS.1894, Candidatus_Borkfalki_ceftriaxoniphila_HDS1380.RAST.CDS.2253, Candidatus_Borkfalki_ceftriaxoniphila_HDS1380.RAST.CDS.2252